One subsystem of Generated by homology with MetaCyc database (JunGeng/Microbiota-D3), a genome-scale metabolic model of Lancefieldella rimae ATCC 49626: 8 reactions and 9 genes.

reaction | equation | compartment | EC | gene rule | PMID
fructose-bisphosphate aldolase;fructose-1,6-bisphosphate aldolase;D-fructose-1,6-bisphosphate D-glyceraldehyde-3-phosphate-lyase (glycerone-phosphate-forming);fructose bisphosphate aldolase;D-fructose 1,6-bisphosphate aldolase | beta-D-fructose 1,6-bisphosphate <-> glycerone phosphate + D-glyceraldehyde 3-phosphate | system | 4.1.2.13 | fba | -
triose phosphate isomerase;D-glyceraldehyde-3-phosphate aldose-ketose-isomerase;triosephosphate isomerase;triose-phosphate isomerase | D-glyceraldehyde 3-phosphate <-> glycerone phosphate | system | 5.3.1.1 | ATORI0001_RS04350 or ATORI0001_RS07325 or tpiA | -
glyceraldehyde-3-phosphate dehydrogenase;NAD-dependent glyceraldehyde-3-phosphate dehydrogenase;NAD+-dependent glyceraldehyde-3-phosphate dehydrogenase;glyceraldehyde 3-phosphate dehydrogenase | D-glyceraldehyde 3-phosphate + NAD+ + phosphate <-> 3-phospho-D-glyceroyl-phosphate + NADH + H+ | system | 1.2.1.12 | gap | -
phosphoglycerate kinase;3-phosphoglycerate kinase | ATP + 3-phospho-D-glycerate <-> ADP + 3-phospho-D-glyceroyl-phosphate | system | 2.7.2.3 | ATORI0001_RS07325 | -
transketolase;D-fructose 6-phosphate:D-glyceraldehyde-3-phosphate glycolaldehydetransferase | D-erythrose 4-phosphate + D-xylulose 5-phosphate <-> beta-D-fructofuranose 6-phosphate + D-glyceraldehyde 3-phosphate | system | 2.2.1.1 | ATORI0001_RS04650 or ATORI0001_RS04415 | -
transketolase;sedoheptulose-7-phosphate:D-glyceraldehyde-3-phosphate glycoaldehyde transferase | Sedoheptulose7-phosphate + D-glyceraldehyde 3-phosphate <-> ribose-5-phosphate + D-xylulose 5-phosphate | system | 2.2.1.1 | ATORI0001_RS04650 or ATORI0001_RS04415 | -
ribose-5-phosphate isomerase;ribose-5-phosphate isomerase A;ribose 5-phosphate isomerase | ribose-5-phosphate <-> D-ribulose 5-phosphate | system | 5.3.1.6 | rpiB | -
ribulose-phosphate 3-epimerase;ribulose phosphate 3-epimerase;pentose-5-phosphate 3-epimerase | D-ribulose 5-phosphate <-> D-xylulose 5-phosphate | system | 5.1.3.1 | WP_155811518.1 | -

Subsystem: formaldehyde assimilation III (dihydroxyacetone cycle)